Ethylbenzene degradation in Nitrosomonas europaea (strain ATCC 19718 / NBRC 14298)
Subsystem of Path2Models BMID000000141407, a genome-scale metabolic model of Nitrosomonas europaea (strain ATCC 19718 / NBRC 14298). It holds 1 reaction and 1 gene.
The model assigns no subsystems; reactions are grouped by the KEGG pathway of their KEGG reaction, so a group may be only a fragment of its pathway. Arrows are two-way because the pipeline did not curate directions.

- CoA + 3-oxo-3-phenylpropionyl-CoA ⇌ acetyl-CoA(4-) + benzoyl-CoA in the intracellular. R05506 (EC 2.3.1.-, 2.3.1.16), encoded by NE1527. KEGG R05506.